Pyruvate metabolism in Gardnerella vaginalis
Subsystem of 2702.107 (emmamglass/bacterialvaginosis_interactions), a genome-scale metabolic model of Gardnerella vaginalis. It holds 4 reactions and 4 genes.
The model file names no subsystems; reactions are grouped by the subsystem or pathway that their identifiers have in BiGG, VMH, KEGG or MetaCyc, so a group may be only a fragment of its pathway.
Gene identifiers with a prefix, such as gvg:HMPREF0421_20633, appear to be sequence matches in KEGG and can belong to other species.

1. Pyruvate Formate Lyase, EC 2.3.1.54
   CoA + Pyruvate <=> Acetyl-CoA + Formate  (cytosol)
   Genes: gvg:HMPREF0421_20633

2. NTP:pyruvate O2-phosphotransferase, EC 2.7.1.40
   NTP + Pyruvate <=> NDP + Phosphoenolpyruvate + H+  (cytosol)
   Genes: gvg:HMPREF0421_20976

3. Phosphoenolpyruvate Carboxylase, EC 4.1.1.31
   H2O + CO2 + Phosphoenolpyruvate <=> Oxaloacetate + Phosphate + H+  (cytosol)
   Genes: gvh:HMPREF9231_0029

4. Glyoxalase Ii, EC 3.1.2.6
   (R)-S-Lactoylglutathione + H2O <=> D-Lactate + GSH + H+  (cytosol)
   Genes: hde:HDEF_2129